One subsystem of AGORA2 Salmonella enterica subsp enterica serovar Agona str 56 O 08, a genome-scale metabolic model of Salmonella enterica subsp enterica serovar Agona str 56 O 08, version 2.01: 3 reactions and 3 genes.

1. 2-Isopentenyl-diphosphate:ATP delta2-isopentenyltransferase
   ATP + Dimethylallyl diphosphate + proton <=> Isopentenyladenosine-5-triphosphate + Diphosphate  (cytosol)
   Genes: WP_000764711.1 or SA56_RS13675

2. O-Acetyl-L-serine acetate-lyase (adding N6-substituted adenine)
   O-Acetyl-L-serine + trans-Zeatin <=> Acetate + proton + Lupinate  (cytosol)
   Genes: WP_001109234.1

3. 2-Isopentenyl-diphosphate:ADP delta2-isopentenyltransferase
   ADP + Dimethylallyl diphosphate + proton <=> Isopnetenyladenosine-5-diphosphate + Diphosphate  (cytosol)
   Genes: SA56_RS13675 or WP_000764711.1

Subsystem: Zeatin biosynthesis